aerobic respiration III (alternative oxidase pathway) in an organism or community that the file does not name
Subsystem of UTI89 (PaulineGHG/aucomana), a genome-scale metabolic model of an organism or community that the file does not name. It holds 3 reactions and 33 genes.

- 5 H+ [cytosol] + a ubiquinone [cytosol] + NADH [cytosol] <=> 4 H+ [extracellular] + NAD+ [cytosol] + an ubiquinol [cytosol]. NADH dehydrogenase I, encoded by (UTI89_C2558) or (UTI89_C2560) or (UTI89_C2561) or (UTI89_C1237) or (UTI89_C2565) or (UTI89_C2559) or (UTI89_C2566) or (UTI89_C2557) or (UTI89_C2564) or (UTI89_C2567) or (UTI89_C2556) or (UTI89_C2562) or (UTI89_C2568) or (UTI89_C2563) or (UTI89_C4809 and UTI89_C4620) or (UTI89_C0327) or (UTI89_C0872) or (UTI89_C3398) or (UTI89_C1220).
- 2 an ubiquinol + dioxygen => 2 a ubiquinone + 2 H2O in the cytosol. cytochrome d terminal oxidase, encoded by (UTI89_C3663) or (UTI89_C0729) or (UTI89_C0727) or (UTI89_C0455).
- a ubiquinone + succinate => fumarate + an ubiquinol in the cytosol. fumarate reductase 13 kDa hydrophobic protein, encoded by (UTI89_C0717) or (UTI89_C0720) or (UTI89_C0719) or (UTI89_C4753) or (UTI89_C4754) or (UTI89_C0718) or (UTI89_C4751) or (UTI89_C4752) or (UTI89_C0120).